NH3 transport in an organism or community that the file does not name
Subsystem of AlgaGEM (anvasquezre/cobrapy_pipeline), a genome-scale metabolic model of an organism or community that the file does not name. It holds 3 reactions and 2 genes.

reaction | equation | compartment | EC | gene rule | PMID
Ex5: ammonium transporter, ATAMT1;2 | NH3_c [cytosol] ⇌ NH3_ext [external] | several | - | AT1G64780 | -
TCM28: ammonium transporter, ATAMT1;2 | NH3_c [cytosol] ⇌ NH3_m [mitochondrion] | several | - | AT1G64780 | -
TCP14: See genes/transporters worksheet | NH3_c [cytosol] ⇌ NH3_p [plastid] | several | - | AT3G24290 | -